Thiamine metabolism in Rhizobium leguminosarum bv viciae WSM1481
Subsystem of AGORA2 Rhizobium leguminosarum bv viciae WSM1481, a genome-scale metabolic model of Rhizobium leguminosarum bv viciae WSM1481, version 2.01. It holds 9 reactions and 7 genes.

1. 4-amino-2-methyl-5-phosphomethylpyrimidine synthetase (AMPMS2)
   5-amino-1-(5-phospho-D-ribosyl)imidazole + Water + Nicotinamide adenine dinucleotide → 4-Amino-2-methyl-5-phosphomethylpyrimidine + 2 Formate + 3 proton + Nicotinamide adenine dinucleotide - reduced  (cytosol)

2. phosphomethylpyrimidine kinase (PMPK), EC 2.7.4.7
   4-Amino-2-methyl-5-phosphomethylpyrimidine + ATP → 2-Methyl-4-amino-5-hydroxymethylpyrimidine diphosphate + ADP  (cytosol)
   Genes: RLEG19_RS0132140

3. thiamine-phosphate diphosphorylase (TMPPP), EC 2.5.1.3
   2-Methyl-4-amino-5-hydroxymethylpyrimidine diphosphate + 4-Methyl-5-(2-phosphoethyl)-thiazole + proton → Diphosphate + Thiamin monophosphate  (cytosol)
   Genes: RLEG19_RS0132135

4. Glycine oxidase (GLYO), EC 1.4.3.19
   Glycine + O2 → Hydrogen peroxide + Iminoglycine  (cytosol)
   Genes: RLEG19_RS0107585

5. Glycine oxidase (GLYO1), EC 1.4.3.19, 1.4.3.3
   Glycine + Water + O2 → glyoxylate + Hydrogen peroxide + Ammonium  (cytosol)
   Genes: RLEG19_RS0107585

6. hydroxyethylthiazole kinase (HETZK), EC 2.7.1.50
   4-Methyl-5-(2-hydroxyethyl)-thiazole + ATP → 4-Methyl-5-(2-phosphoethyl)-thiazole + ADP + proton  (cytosol)
   Genes: RLEG19_RS0132130

7. hydroxymethylpyrimidine kinase (ATP) (HMPK1), EC 2.7.1.49
   4-Amino-5-hydroxymethyl-2-methylpyrimidine + ATP → 4-Amino-2-methyl-5-phosphomethylpyrimidine + ADP + proton  (cytosol)
   Genes: RLEG19_RS0132140

8. thiazole phosphate synthesis (THZPSN)
   ATP + L-cysteine + 1-deoxy-D-xylulose 5-phosphate + L-tyrosine → 4-Hydroxy-benzyl alcohol + 4-Methyl-5-(2-phosphoethyl)-thiazole + L-alanine + AMP + Carbon dioxide + Water + proton + Diphosphate  (cytosol)
   Genes: unknown gene and (RLEG19_RS1000000139170 or RLEG19_RS0102115) and unknown genes

9. Thiamin Pyrophosphokinase (Ec 2.7.6.2) (TMDPK)
   ATP + Thiamin → AMP + proton + Thiamine diphosphate  (cytosol)
   Genes: RLEG19_RS0113160

Genes: RLEG19_RS0107585, RLEG19_RS0132130, RLEG19_RS0132140, RLEG19_RS1000000139170, RLEG19_RS0102115, RLEG19_RS0113160, RLEG19_RS0132135